One subsystem of M_xanthus_model_V5_3 (BondonMickael/M_xanthus-E_coli-Predation), a genome-scale metabolic model of an organism or community that the file does not name: 6 reactions and 3 genes.
The model file names no subsystems; reactions are grouped by the subsystem or pathway that their identifiers have in BiGG, VMH, KEGG or MetaCyc, so a group may be only a fragment of its pathway.

1. 3-Isopropylmalate hydro-lyase, EC 4.2.1.33
   3-Isopropylmalate <-> 2-Isopropylmaleate + H2O  (cytosol)
   Genes: MXAN_1282

2. 2-Isopropylmalate hydro-lyase, EC 4.2.1.33
   2-Isopropylmalate <-> 2-Isopropylmaleate + H2O  (cytosol)
   Genes: MXAN_1282

3. 3-Isopropylmalate:NAD+ oxidoreductase, EC 1.1.1.85
   3-Isopropylmalate + NAD -> 2-isopropyl-3-oxosuccinate + H+ + NADH  (cytosol)
   Genes: MXAN_1283

4. 2-Oxo-4-methyl-3-carboxypentanoate decarboxylation
   2-isopropyl-3-oxosuccinate + H+ -> 4MOP + CO2  (cytosol)

5. L-Isoleucine:NAD+ oxidoreductase(deaminating), EC 1.4.1.9
   H2O + L-Isoleucine + NAD <-> 3MOP + H+ + NADH + NH3  (cytosol)
   Genes: MXAN_1074

6. (2R,3S)-3-methylmalate:NAD+ oxidoreductase [c], EC 1.1.1.85
   2-Oxobutyrate + CO2 + NADH <-> D-erythro-3-Methylmalate + NAD  (cytosol)
   Genes: MXAN_1283

Subsystem: Valine, leucine and isoleucine biosynthesis